A KEGG organism pathway
Organism: Rosistilla oblonga (Prokaryotes > Bacteria > Planctomycetota > Rosistilla)
Derived from the reference map by orthology, which does not show that the pathway is active here.

[Reaction sequence 1]
(1) IMP => Xanthosine 5'-phosphate. IMP + NAD+ + H2O <=> Xanthosine 5'-phosphate + NADH + H+ (R01130, EC 1.1.1.205). Catalysed by IMP dehydrogenase: guaB (CA51_34250).
(2) Xanthosine 5'-phosphate => GMP. ATP + Xanthosine 5'-phosphate + Ammonia <=> AMP + Diphosphate + GMP (R01230, EC 6.3.5.2). Catalysed by GMP synthase (glutamine-hydrolysing): guaA (CA51_28920). Alternatively: ATP + Xanthosine 5'-phosphate + L-Glutamine + H2O <=> AMP + Diphosphate + GMP + L-Glutamate (R01231, EC 6.3.5.2). Catalysed by GMP synthase (glutamine-hydrolysing): guaA.
(3) GMP <=> GDP. ATP + GMP <=> ADP + GDP (R00332, EC 2.7.4.8). Catalysed by guanylate kinase: gmk (CA51_20830).
(4) GDP <=> GTP. ATP + GDP <=> ADP + GTP (R00330, EC 2.7.4.6). Catalysed by nucleoside-diphosphate kinase: ndk (CA51_31880).

[Reaction sequence 2]
(1) UMP <=> UDP. ATP + UMP <=> ADP + UDP (R00158, EC 2.7.4.22). Catalysed by uridylate kinase: pyrH (CA51_41290).
(2) UDP <=> UTP. ATP + UDP <=> ADP + UTP (R00156, EC 2.7.4.6). Catalysed by nucleoside-diphosphate kinase: ndk.
(3) UTP => CTP. ATP + UTP + Ammonia <=> ADP + Orthophosphate + CTP (R00571, EC 6.3.4.2). Catalysed by CTP synthase: pyrG (CA51_09540). Alternatively: ATP + UTP + L-Glutamine + H2O <=> ADP + Orthophosphate + CTP + L-Glutamate (R00573, EC 6.3.4.2). Catalysed by CTP synthase: pyrG.
(4) CTP <=> CDP. ATP + CDP <=> ADP + CTP (R00570, EC 2.7.4.6). Catalysed by nucleoside-diphosphate kinase: ndk.

[Reaction sequence 3]
(1) IMP => N6-(1,2-Dicarboxyethyl)-AMP. GTP + IMP + L-Aspartate <=> GDP + Orthophosphate + N6-(1,2-Dicarboxyethyl)-AMP (R01135, EC 6.3.4.4). Catalysed by adenylosuccinate synthase: purA (CA51_38370).
(2) N6-(1,2-Dicarboxyethyl)-AMP => AMP. N6-(1,2-Dicarboxyethyl)-AMP <=> Fumarate + AMP (R01083, EC 4.3.2.2). Catalysed by adenylosuccinate lyase: purB (CA51_21420).
(3) AMP <=> ADP. ATP + AMP <=> 2 ADP (R00127, EC 2.7.4.3). Catalysed by adenylate kinase: adk_2 (CA51_18220), adk_3 (CA51_45070).
(4) ADP <=> ATP. ATP + NDP <=> ADP + Nucleoside triphosphate (R00331, EC 2.7.4.6). Catalysed by nucleoside-diphosphate kinase: ndk.

[Reaction sequence 4]
(1) ADP => dADP. dADP + Thioredoxin disulfide + H2O <=> Thioredoxin + ADP (R02017, EC 1.17.4.1). Catalysed by ribonucleoside-diphosphate reductase alpha chain: nrdJ (CA51_42990).
(2) dADP <=> dATP. ATP + dADP <=> ADP + dATP (R01137, EC 2.7.4.6). Catalysed by nucleoside-diphosphate kinase: ndk.
(3) New starting compound: GDP => dGDP. dGDP + Thioredoxin disulfide + H2O <=> GDP + Thioredoxin (R02019, EC 1.17.4.1). Catalysed by ribonucleoside-diphosphate reductase alpha chain: nrdJ.
(4) dGDP <=> dGTP. ATP + dGDP <=> ADP + dGTP (R01857, EC 2.7.4.6). Catalysed by nucleoside-diphosphate kinase: ndk.
(5) New starting compound: CDP => dCDP. dCDP + Thioredoxin disulfide + H2O <=> Thioredoxin + CDP (R02024, EC 1.17.4.1). Catalysed by ribonucleoside-diphosphate reductase alpha chain: nrdJ.
(6) dCDP <=> dCTP. ATP + dCDP <=> ADP + dCTP (R02326, EC 2.7.4.6). Catalysed by nucleoside-diphosphate kinase: ndk.
(7) New starting compound: UDP <=> dUDP. dUDP + Thioredoxin disulfide + H2O <=> Thioredoxin + UDP (R02018, EC 1.17.4.1). Catalysed by ribonucleoside-diphosphate reductase alpha chain: nrdJ.
(8) dUDP <=> dUTP. ATP + dUDP <=> ADP + dUTP (R02331, EC 2.7.4.6). Catalysed by nucleoside-diphosphate kinase: ndk.

[Reaction sequence 5 (genes listed for only part of it)]
(1) UDP <=> dUDP. Reaction R02018 (nrdJ), as in step 7 of reaction sequence 4.
(2) dUDP <=> dUTP. Reaction R02331 (ndk), as in step 8 of reaction sequence 4.
(3) dUTP => dUMP. Reaction R02100. No gene is listed for this step.
(4) dUMP => dTMP. dUMP + 5,10-Methylenetetrahydrofolate <=> Dihydrofolate + dTMP (R02101, EC 2.1.1.45). Catalysed by thymidylate synthase: thyA (CA51_20260).
(5) dTMP => dTDP. ATP + dTMP <=> ADP + dTDP (R02094, EC 2.7.4.9). Catalysed by dTMP kinase: tmk_2 (CA51_20140).
(6) dTDP <=> dTTP. ATP + dTDP <=> ADP + dTTP (R02093, EC 2.7.4.6). Catalysed by nucleoside-diphosphate kinase: ndk.

[Reaction sequence 6 (genes listed for only part of it)]
(1) GMP => Guanosine. GMP + H2O <=> Guanosine + Orthophosphate (R01227, EC 3.1.3.5). Catalysed by 5'-nucleotidase: nagD (CA51_12500); 5'/3'-nucleotidase: surE_1 (CA51_15390), surE_2 (CA51_44490).
(2) Guanosine <=> Guanine. Guanosine + Orthophosphate <=> Guanine + alpha-D-Ribose 1-phosphate (R02147, EC 2.4.2.1). Catalysed by purine-nucleoside phosphorylase: punA_1 (CA51_10700), punA_2 (CA51_10710); purine/pyrimidine-nucleoside phosphorylase: CA51_42930.
(3) Guanine => Xanthine. Reaction R01676. No gene is listed for this step.
(4) Xanthine => Urate. Reaction R02103 or R02107. No gene is listed for this step.

[Further reactions]
- IMP => Inosine. IMP + H2O <=> Inosine + Orthophosphate (R01126, EC 3.1.3.5). Catalysed by 5'-nucleotidase: nagD; 5'/3'-nucleotidase: surE_1, surE_2.
- AMP => Adenosine. AMP + H2O <=> Adenosine + Orthophosphate (R00183, EC 3.1.3.5). Catalysed by 5'-nucleotidase: nagD; 5'/3'-nucleotidase: surE_1, surE_2.
- Inosine <=> Hypoxanthine. Inosine + Orthophosphate <=> Hypoxanthine + alpha-D-Ribose 1-phosphate (R01863, EC 2.4.2.1). Catalysed by purine-nucleoside phosphorylase: punA_1, punA_2; purine/pyrimidine-nucleoside phosphorylase: CA51_42930.
- AMP => Adenine. AMP + H2O <=> Adenine + D-Ribose 5-phosphate (R00182, EC 3.2.2.4). Catalysed by AMP nucleosidase: amn (CA51_16610).
- Adenine <=> AMP. AMP + Diphosphate <=> Adenine + 5-Phospho-alpha-D-ribose 1-diphosphate (R00190, EC 2.4.2.7). Catalysed by adenine phosphoribosyltransferase: apt (CA51_15240).
- Hypoxanthine => IMP. IMP + Diphosphate <=> Hypoxanthine + 5-Phospho-alpha-D-ribose 1-diphosphate (R01132, EC 2.4.2.8). Catalysed by hypoxanthine phosphoribosyltransferase: hpt (CA51_25460).
- dGTP => Deoxyguanosine. dGTP + H2O <=> Deoxyguanosine + Triphosphate (R01856, EC 3.1.5.1). Catalysed by dGTPase: dgt (CA51_34840).
- dGMP => Deoxyguanosine. dGMP + H2O <=> Deoxyguanosine + Orthophosphate (R01968, EC 3.1.3.5). Catalysed by 5'-nucleotidase: nagD; 5'/3'-nucleotidase: surE_1, surE_2.
- Deoxyguanosine <=> Guanine. Deoxyguanosine + Orthophosphate <=> Guanine + 2-Deoxy-D-ribose 1-phosphate (R01969, EC 2.4.2.1). Catalysed by purine-nucleoside phosphorylase: punA_1, punA_2.
- Guanine => GMP. GMP + Diphosphate <=> Guanine + 5-Phospho-alpha-D-ribose 1-diphosphate (R01229, EC 2.4.2.8). Catalysed by hypoxanthine phosphoribosyltransferase: hpt.
- dGMP <=> dGDP. ATP + dGMP <=> ADP + dGDP (R02090, EC 2.7.4.8). Catalysed by guanylate kinase: gmk.
- Uracil => UMP. UMP + Diphosphate <=> Uracil + 5-Phospho-alpha-D-ribose 1-diphosphate (R00966, EC 2.4.2.9). Catalysed by uracil phosphoribosyltransferase: upp (CA51_17790).
- UMP => Uridine. UMP + H2O <=> Uridine + Orthophosphate (R00963, EC 3.1.3.5). Catalysed by 5'-nucleotidase: nagD; 5'/3'-nucleotidase: surE_1, surE_2.
- Uridine <=> Uracil. Uridine + Orthophosphate <=> Uracil + alpha-D-Ribose 1-phosphate (R01876, EC 2.4.2.2). Catalysed by purine/pyrimidine-nucleoside phosphorylase: CA51_42930.
- CMP => Cytidine. CMP + H2O <=> Cytidine + Orthophosphate (R00511, EC 3.1.3.5). Catalysed by 5'-nucleotidase: nagD; 5'/3'-nucleotidase: surE_1, surE_2.
- CMP <=> CDP. ATP + CMP <=> ADP + CDP (R00512, EC 2.7.4.25). Catalysed by CMP/dCMP kinase: cmk (CA51_15960).
- Cytidine => Uridine. Cytidine + H2O <=> Uridine + Ammonia (R01878, EC 3.5.4.5). Catalysed by cytidine deaminase: cdd (CA51_19110).
- Cytidine <=> Cytosine. Cytidine + Orthophosphate <=> Cytosine + alpha-D-Ribose 1-phosphate (R02296, EC 2.4.2.2). Catalysed by purine/pyrimidine-nucleoside phosphorylase: CA51_42930.
- dUMP => dUDP. ATP + dUMP <=> ADP + dUDP (R02098, EC 2.7.4.9). Catalysed by dTMP kinase: tmk_2.
- dUMP => Deoxyuridine. dUMP + H2O <=> Deoxyuridine + Orthophosphate (R02102, EC 3.1.3.5). Catalysed by 5'-nucleotidase: nagD; 5'/3'-nucleotidase: surE_1, surE_2.
- Deoxyuridine => dUMP. ATP + Deoxyuridine <=> ADP + dUMP (R02099, EC 2.7.1.21). Catalysed by thymidine kinase: tdk (CA51_49840).
- dCMP => Deoxycytidine. dCMP + H2O <=> Deoxycytidine + Orthophosphate (R01664, EC 3.1.3.5). Catalysed by 5'-nucleotidase: nagD; 5'/3'-nucleotidase: surE_1, surE_2.
- dCMP <=> dCDP. ATP + dCMP <=> ADP + dCDP (R01665, EC 2.7.4.25). Catalysed by CMP/dCMP kinase: cmk.
- Deoxycytidine => Deoxyuridine. Deoxycytidine + H2O <=> Deoxyuridine + Ammonia (R02485, EC 3.5.4.5). Catalysed by cytidine deaminase: cdd.
- dCTP => dUTP. dCTP + H2O <=> dUTP + Ammonia (R02325, EC 3.5.4.13). Catalysed by dCTP deaminase: dcd (CA51_05910).
- dTMP => Thymidine. dTMP + H2O <=> Thymidine + Orthophosphate (R01569, EC 3.1.3.5). Catalysed by 5'-nucleotidase: nagD; 5'/3'-nucleotidase: surE_1, surE_2.
- Thymidine => dTMP. ATP + Thymidine <=> ADP + dTMP (R01567, EC 2.7.1.21). Catalysed by thymidine kinase: tdk.
- Thymidine <=> Thymine. Thymidine + Orthophosphate <=> Thymine + 2-Deoxy-D-ribose 1-phosphate (R01570, EC 2.4.2.2, 2.4.2.4). Catalysed by thymidine phosphorylase: pdp (CA51_19120); purine/pyrimidine-nucleoside phosphorylase: CA51_42930.
- dTTP => dTMP. dTTP + H2O <=> dTMP + Diphosphate (R11323, EC 3.6.1.-). Catalysed by nucleoside triphosphate pyrophosphatase: yhdE (CA51_32320).
- Adenosine <=> Adenine. Adenosine + Orthophosphate <=> Adenine + alpha-D-Ribose 1-phosphate (R01561, EC 2.4.2.1). Catalysed by purine-nucleoside phosphorylase: punA_1, punA_2; purine/pyrimidine-nucleoside phosphorylase: CA51_42930.
- Xanthine => Xanthosine 5'-phosphate. Xanthosine 5'-phosphate + Diphosphate <=> Xanthine + 5-Phospho-alpha-D-ribose 1-diphosphate (R02142, EC 2.4.2.8). Catalysed by hypoxanthine phosphoribosyltransferase: hpt.
- Xanthosine 5'-phosphate => Xanthosine. Xanthosine 5'-phosphate + H2O <=> Xanthosine + Orthophosphate (R02719, EC 3.1.3.5). Catalysed by 5'-nucleotidase: nagD; 5'/3'-nucleotidase: surE_1, surE_2.
- Xanthosine <=> Xanthine. Xanthosine + Orthophosphate <=> Xanthine + alpha-D-Ribose 1-phosphate (R02297, EC 2.4.2.1). Catalysed by purine-nucleoside phosphorylase: punA_1, punA_2; purine/pyrimidine-nucleoside phosphorylase: CA51_42930.
- UTP => UMP. UTP + H2O <=> UMP + Diphosphate (R00662, EC 3.6.1.-). Catalysed by nucleoside triphosphate pyrophosphatase: yhdE.
- CTP => CMP. CTP + H2O <=> CMP + Diphosphate (R00515, EC 3.6.1.-). Catalysed by nucleoside triphosphate pyrophosphatase: yhdE.
- XTP => Xanthosine 5'-phosphate. XTP + H2O <=> Xanthosine 5'-phosphate + Diphosphate (R02720, EC 3.6.1.66). Catalysed by XTP/dITP diphosphohydrolase: CA51_32720.
- dIDP <=> dITP. ATP + dIDP <=> ADP + dITP (R03530, EC 2.7.4.6). Catalysed by nucleoside-diphosphate kinase: ndk.
- dITP => 2'-Deoxyinosine 5'-phosphate. dITP + H2O <=> 2'-Deoxyinosine 5'-phosphate + Diphosphate (R03531, EC 3.6.1.66). Catalysed by XTP/dITP diphosphohydrolase: CA51_32720.
- 2'-Deoxyinosine 5'-phosphate => Deoxyinosine. 2'-Deoxyinosine 5'-phosphate + H2O <=> Deoxyinosine + Orthophosphate (R12958, EC 3.1.3.5). Catalysed by 5'-nucleotidase: nagD; 5'/3'-nucleotidase: surE_1, surE_2.
- Deoxyinosine <=> Hypoxanthine. Deoxyinosine + Orthophosphate <=> Hypoxanthine + 2-Deoxy-D-ribose 1-phosphate (R02748, EC 2.4.2.1). Catalysed by purine-nucleoside phosphorylase: punA_1, punA_2.
- IDP <=> ITP. ATP + IDP <=> ADP + ITP (R00722, EC 2.7.4.6). Catalysed by nucleoside-diphosphate kinase: ndk.
- dAMP <=> dADP. ATP + dAMP <=> ADP + dADP (R01547, EC 2.7.4.3). Catalysed by adenylate kinase: adk_2, adk_3.
- dAMP => Deoxyadenosine. dAMP + H2O <=> Deoxyadenosine + Orthophosphate (R02088, EC 3.1.3.5). Catalysed by 5'-nucleotidase: nagD; 5'/3'-nucleotidase: surE_1, surE_2.
- Deoxyadenosine <=> Adenine. Deoxyadenosine + Orthophosphate <=> Adenine + 2-Deoxy-D-ribose 1-phosphate (R02557, EC 2.4.2.1). Catalysed by purine-nucleoside phosphorylase: punA_1, punA_2.

Name of this pathway: Nucleotide metabolism - Rosistilla oblonga
KEGG pathway rol01232
Class: Pathway map

[Modules complete in this genome]
- Adenine ribonucleotide biosynthesis, IMP => ADP,ATP (M00049)
- Guanine ribonucleotide biosynthesis, IMP => GDP,GTP (M00050)
- Pyrimidine ribonucleotide biosynthesis, UMP => UDP/UTP,CDP/CTP (M00052)
